Phenylalanine metabolism in Caenorhabditis elegans
Subsystem of mergedModel (LewisLabUCSD/celegans_reconciliation), a genome-scale metabolic model of Caenorhabditis elegans. It holds 4 reactions and 7 genes.

reaction | equation | compartment | EC | gene rule | PMID
RC00698: L-phenylalanine:oxygen oxidoreductase (decarboxylating) | phenylalanine + O2 <=> CO2 + H2O + 2-Phenylacetamide | cytosol | - | prdx-6 | -
RC00699: L-phenylalanine carboxy-lyase (phenylethylamine-forming) | H+ + phenylalanine => CO2 + Phenethylamine | cytosol | - | bas-1 or basl-1 or hdl-1 or tdc-1 | -
RC01378: Phenylpyruvate keto-enol-isomerase | Phenylpyruvate <=> enol-Phenylpyruvate | cytosol | - | mif-1 | -
RC01795: L-Phenylalanine,tetrahydrobiopterin:oxygen oxidoreductase (4-hydroxylating) | phenylalanine + Tetrahydrobiopterin + O2 => H2O + L-tyrosine + 6,7-Dihydrobiopterin | cytosol | - | pah-1 | -

Genes: prdx-6, bas-1, basl-1, hdl-1, tdc-1, mif-1, pah-1